Lactobacillus crispatus strain UMNLC15 (Tjmoutinho/Lactobacillus), a genome-scale metabolic model of Lactobacillus crispatus: subsystems with one or two reactions
The model file names no subsystems; reactions are grouped by the subsystem or pathway that their identifiers have in BiGG, VMH, KEGG or MetaCyc, so a group may be only a fragment of its pathway.

1. trans-2-Methyl-5-isopropylhexa-2,5-dienal dehydrogenase, EC 1.2.1.-
   H2O + NAD + trans-2-Methyl-5-isopropylhexa-2,5-dienal <-> NADH + 2 H+ + trans-2-Methyl-5-isopropylhexa-2,5-dienoic acid  (cytosol)
   Genes: 47770__SBML_DOTPSBML_DOT__peg_._1613
2. cis-2-Methyl-5-isopropylhexa-2,5-dienal dehydrogenase, EC 1.2.1.-
   H2O + NAD + cis-2-Methyl-5-isopropylhexa-2,5-dienal <-> NADH + 2 H+ + cis-2-Methyl-5-isopropylhexa-2,5-dienoic acid  (cytosol)
   Genes: 47770__SBML_DOTPSBML_DOT__peg_._1613
Subsystem: Limonene and pinene degradation

1. S-ribosylhomocysteine lyase, EC 4.4.1.21
   S-Ribosylhomocysteine -> Homocysteine + 4-5-dihydroxy-2-3-pentanedione  (cytosol)
   Genes: 47770__SBML_DOTPSBML_DOT__peg_._1213
Subsystem: S-adenosyl-L-methionine cycle I

1. ATP:D-fructose-6-phosphate 1-phosphotransferase, EC 2.7.1.11
   ATP + D-fructose-6-phosphate <-> ADP + H+ + D-fructose-1,6-bisphosphate  (cytosol)
   Genes: 47770__SBML_DOTPSBML_DOT__peg_._386 or (47770__SBML_DOTPSBML_DOT__peg_._85 or 47770__SBML_DOTPSBML_DOT__peg_._86)
2. D-fructose-1,6-bisphosphate D-glyceraldehyde-3-phosphate-lyase (glycerone-phosphate-forming), EC 4.1.2.13
   D-fructose-1,6-bisphosphate <-> Glycerone-phosphate + Glyceraldehyde3-phosphate  (cytosol)
   Genes: 47770__SBML_DOTPSBML_DOT__peg_._1550
Subsystem: Methane metabolism

1. diphosphate phosphohydrolase, EC 3.6.1.1
   H2O + PPi -> 2 Phosphate + H+  (cytosol)
   Genes: 47770__SBML_DOTPSBML_DOT__peg_._1719
Subsystem: (aminomethyl)phosphonate degradation

1. N-Acetyl-beta-alanine amidohydrolase, EC 3.5.1.21
   H2O + N-Acetyl-beta-alanine <-> Acetate + beta-Alanine  (cytosol)
   Genes: 47770__SBML_DOTPSBML_DOT__peg_._1764
Subsystem: beta-Alanine metabolism

1. CTP:ethanolamine-phosphate cytidylyltransferase, EC 2.7.7.14
   CTP + Ciliatine <-> PPi + H+ + CMPciliatine  (cytosol)
   Genes: 47770__SBML_DOTPSBML_DOT__peg_._557
Subsystem: Phosphonate and phosphinate metabolism

1. galactarate hydro-lyase (5-dehydro-4-deoxy-D-glucarate-forming), EC 4.2.1.42
   D-Mucic acid -> H2O + 5-Dehydro-4-deoxy-D-glucarate  (cytosol)
   Genes: 47770__SBML_DOTPSBML_DOT__peg_._282
2. rxn07493, EC 2.7.7.-, 2.7.7.69
   Phosphate + H+ + GDP-L-galactose <-> GDP + L-Galactose 1-phosphate  (cytosol)
   Genes: 47770__SBML_DOTPSBML_DOT__peg_._1030
Subsystem: Ascorbate and aldarate metabolism

1. N-(D-1-carboxyethyl)-beta-alanine:NAD+ oxidoreductase (beta-alanine-forming), EC 1.5.1.26
   H2O + NAD + beta-Alanopine <-> NADH + Pyruvate + H+ + beta-Alanine  (cytosol)
   Genes: 47770__SBML_DOTPSBML_DOT__peg_._1695
Subsystem: pyruvate fermentation to opines

1. acetaldehyde:NAD+ oxidoreductase (CoA-acetylating), EC 1.2.1.10
   NAD + CoA + Acetaldehyde <-> NADH + Acetyl-CoA + H+  (cytosol)
   Genes: 47770__SBML_DOTPSBML_DOT__peg_._1597
2. L-phenylalanine carboxy-lyase (phenylethylamine-forming), EC 4.1.1.28, 4.1.1.53
   L-Phenylalanine + H+ -> CO2 + Phenethylamine  (cytosol)
   Genes: 47770__SBML_DOTPSBML_DOT__peg_._95
Subsystem: Phenylalanine metabolism

1. Acetyl-CoA:acetyl-CoA C-acetyltransferase, EC 2.3.1.9
   2 Acetyl-CoA <-> CoA + Acetoacetyl-CoA  (cytosol)
   Genes: 47770__SBML_DOTPSBML_DOT__peg_._1412 or 47770__SBML_DOTPSBML_DOT__peg_._1412
2. primary_alcohol:NAD+ oxidoreductase, EC 1.1.1.1, 1.1.1.71
   NAD + 1-Alcohol <-> NADH + H+ + RCHO  (cytosol)
   Genes: 47770__SBML_DOTPSBML_DOT__peg_._1597
Subsystem: Fatty Acid Degradation

1. L-Citrulline N5-carbamoyldihydrolase, EC 3.5.1.20
   H2O + 2 H+ + Citrulline <-> CO2 + NH3 + Ornithine  (cytosol)
   Genes: 47770__SBML_DOTPSBML_DOT__peg_._874
Subsystem: L-proline biosynthesis II (from arginine)

1. UDP-N-acetyl-D-mannosamine:N-acetyl-beta-D-glucosaminyldiphosphoundecaprenol beta-1,4-N-acetylmannosaminyltransferase, EC 2.4.1.187
   UDP-N-acetyl-D-mannosamine + Undecaprenyl diphospho N-acetyl-glucosamine <-> UDP + N-Acetyl-beta-D-mannosaminyl-1,4-N-acetyl-D- glucosaminyldiphosphoundecaprenol  (cytosol)
   Genes: 47770__SBML_DOTPSBML_DOT__peg_._1893
Subsystem: poly(ribitol phosphate) wall teichoic acid biosynthesis I (B. subtilis)

1. rxn07312, EC 2.1.1.41
   S-Adenosyl-L-methionine + Cycloartenol <-> S-Adenosyl-homocysteine + H+ + 24-Methylenecycloartanol  (cytosol)
   Genes: 47770__SBML_DOTPSBML_DOT__peg_._1696
2. S-Adenosyl-L-methionine:zymosterol C-methyltransferase, EC 2.1.1.41
   S-Adenosyl-L-methionine + Zymosterol <-> S-Adenosyl-homocysteine + H+ + Fecosterol  (cytosol)
   Genes: 47770__SBML_DOTPSBML_DOT__peg_._1696
Subsystem: Steroid biosynthesis

1. sucrose:sucrose 1'-beta-D-fructosyltransferase, EC 2.4.1.99
   2 Sucrose <-> D-Glucose + 1F-beta-D-Fructosylsucrose  (cytosol)
   Genes: 47770__SBML_DOTPSBML_DOT__peg_._1895
Subsystem: fructan biosynthesis

1. glycerol transport in/out via diffusion reversible
   Glycerol [cytosol] <-> Glycerol [extracellular]
   Genes: 47770__SBML_DOTPSBML_DOT__peg_._1526 or 47770__SBML_DOTPSBML_DOT__peg_._630
Subsystem: glycerol degradation I

1. ATP:3'-dephospho-CoA 5-triphosphoribosyltransferase, EC 2.4.2.52, 2.7.8.25
   ATP + Dephospho-CoA <-> Adenine + 2'-(5''-triphosphoribosyl)-3'-dephospho-CoA  (cytosol)
   Genes: 47770__SBML_DOTPSBML_DOT__peg_._921
Subsystem: citrate lyase activation

1. rxn03762, EC 2.5.1.66
   L-Arginine + Glyceraldehyde3-phosphate <-> Phosphate + H+ + L-N2-(2-Carboxyethyl)arginine  (cytosol)
   Genes: 47770__SBML_DOTPSBML_DOT__peg_._62
Subsystem: Clavulanic acid biosynthesis

1. Sedoheptulose 1,7-bisphosphate D-glyceraldehyde-3-phosphate-lyase, EC 4.1.2.-, 4.1.2.13
   Sedoheptulose 1,7-bisphosphate <-> Glycerone-phosphate + D-Erythrose4-phosphate  (cytosol)
   Genes: 47770__SBML_DOTPSBML_DOT__peg_._1550
2. D-fructose-6-phosphate D-erythrose-4-phosphate-lyase (adding phosphate; acetyl-phosphate-forming), EC 4.1.2.22
   Phosphate + D-fructose-6-phosphate -> H2O + Acetylphosphate + D-Erythrose4-phosphate  (cytosol)
   Genes: 47770__SBML_DOTPSBML_DOT__peg_._1312
Subsystem: Carbon fixation in photosynthetic organisms

1. acetyl-CoA:acetoacetyl-CoA C-acetyltransferase (thioester-hydrolysing, carboxymethyl-forming), EC 2.3.3.10, 4.1.3.5
   H2O + Acetyl-CoA + Acetoacetyl-CoA -> CoA + H+ + HMG-CoA  (cytosol)
   Genes: 47770__SBML_DOTPSBML_DOT__peg_._1410
Subsystem: Synthesis and degradation of ketone bodies

1. rxn07261, EC 2.7.8.1
   CMP + 2 H+ + Plasmenylethanolamine <-> CDPethanolamine + 1-Alkenyl-2-acylglycerol  (cytosol)
   Genes: 47770__SBML_DOTPSBML_DOT__peg_._981
2. CDPethanolamine:1-alkyl-2-acylglycerol ethanolaminephosphotransferase, EC 2.7.8.1
   CDPethanolamine + 1-Alkyl-2-acylglycerol <-> CMP + 2 H+ + 1-Alkyl-2-acylglycerophosphoethanolamine  (cytosol)
   Genes: 47770__SBML_DOTPSBML_DOT__peg_._981
Subsystem: Ether lipid metabolism

1. UDP galactose:undecaprenyl-phosphate galactose phosphotransferase, EC 2.7.8.6
   UDP-galactose + Undecaprenylphosphate <-> UMP + alpha-D-Galactosyl-diphosphoundecaprenol  (cytosol)
   Genes: 47770__SBML_DOTPSBML_DOT__peg_._1173
Subsystem: succinoglycan biosynthesis

1. rxn03921, EC 1.2.1.-
   H2O + NAD + 1-Hydroxy-2-naphthaldehyde <-> NADH + 2 H+ + 1-Hydroxy-2-naphthoate  (cytosol)
   Genes: 47770__SBML_DOTPSBML_DOT__peg_._1613
2. 2-formylbenzoate:NAD+ oxidoreductase, EC 1.2.1.78
   H2O + NAD + o-Formylbenzoic acid <-> NADH + 2 H+ + Phthalate  (cytosol)
   Genes: 47770__SBML_DOTPSBML_DOT__peg_._1613
Subsystem: Polycyclic aromatic hydrocarbon degradation

1. 6-Amino-2-oxohexanoate cyclation
   2-Oxo-6-aminocaproate -> H2O + H+ + delta1-Piperideine-2-carboxylate  (cytosol)
Subsystem: Lysine degradation

1. S-Adenosyl-L-methionine:5,7,4'-trihydroxyflavone 4'-O-methyltransferase, EC 2.1.1.75
   S-Adenosyl-L-methionine + Apigenin <-> S-Adenosyl-homocysteine + H+ + Acacetin  (cytosol)
   Genes: 47770__SBML_DOTPSBML_DOT__peg_._1651
Subsystem: Flavone and flavonol biosynthesis

1. (R)-Acetoin racemase, EC 5.1.2.4
   ACTN <-> (S)-Acetoin  (cytosol)
   Genes: 47770__SBML_DOTPSBML_DOT__peg_._757
Subsystem: Butanoate metabolism

1. Farnesyl diphosphate:Isopentenyl diphosphate farnesyl cistransferase, EC 2.5.1.-
   Isopentenyldiphosphate + Farnesyldiphosphate -> PPi + H+ + trans,trans,cis-Geranylgeranyl diphosphate  (cytosol)
   Genes: 47770__SBML_DOTPSBML_DOT__peg_._1658
Subsystem: rubber biosynthesis

1. nitrite:NADP+ oxidoreductase, EC 1.7.1.2, 1.7.1.3
   H2O + NADP + Nitrite <-> NADPH + H+ + Nitrate  (cytosol)
   Genes: 47770__SBML_DOTPSBML_DOT__peg_._138
Subsystem: Nitrogen metabolism

1. dimethylallyl-diphosphate:leachianone-G 2''-dimethylallyltransferase, EC 2.5.1.71
   DMAPP + Leachianone G <-> PPi + H+ + Sophoraflavanone G  (cytosol)
   Genes: 47770__SBML_DOTPSBML_DOT__peg_._616
Subsystem: sophoraflavanone G biosynthesis

1. Phosphoenolpyruvate:glycerone phosphotransferase, EC 2.7.1.121
   Phosphoenolpyruvate + Glycerone <-> Pyruvate + Glycerone-phosphate  (cytosol)
   Genes: 47770__SBML_DOTPSBML_DOT__peg_._629 or 47770__SBML_DOTPSBML_DOT__peg_._629 or 47770__SBML_DOTPSBML_DOT__peg_._628 or (47770__SBML_DOTPSBML_DOT__peg_._626 or 47770__SBML_DOTPSBML_DOT__peg_._627)
Subsystem: glycerol degradation V

1. rxn11040, EC 1.1.1.343, 1.1.1.44
   NAD + 6-Phospho-D-gluconate <-> NADH + CO2 + D-Ribulose5-phosphate  (cytosol)
   Genes: 47770__SBML_DOTPSBML_DOT__peg_._507
Subsystem: heterolactic fermentation

1. F(1)-ATPase, EC 3.6.3.14, 7.1.2.2
   ADP [cytosol] + Phosphate [cytosol] + 4 H+ [extracellular] <-> H2O [cytosol] + ATP [cytosol] + 3 H+ [cytosol]
   Genes: 47770__SBML_DOTPSBML_DOT__peg_._925 and 47770__SBML_DOTPSBML_DOT__peg_._926 and 47770__SBML_DOTPSBML_DOT__peg_._927 and 47770__SBML_DOTPSBML_DOT__peg_._928 and 47770__SBML_DOTPSBML_DOT__peg_._929
Subsystem: ATP biosynthesis

1. alanine racemase, EC 5.1.1.1
   L-Alanine <-> D-Alanine  (cytosol)
   Genes: 47770__SBML_DOTPSBML_DOT__peg_._2015 or 47770__SBML_DOTPSBML_DOT__peg_._1238
2. D-AlanineD-Alanine ligase (ADP-forming), EC 6.3.2.4
   ATP + 2 D-Alanine -> ADP + Phosphate + H+ + Ala-Ala  (cytosol)
Subsystem: D-Alanine metabolism

1. (S)-malate hydro-lyase (fumarate-forming), EC 4.2.1.2
   L-Malate <-> H2O + Fumarate  (cytosol)
   Genes: 47770__SBML_DOTPSBML_DOT__peg_._409
Subsystem: Citrate cycle (TCA cycle)

1. CTP:3-deoxy-D-manno-octulosonate cytidylyltransferase, EC 2.7.7.38
   CTP + KDO -> PPi + H+ + CMP-KDO  (cytosol)
   Genes: 47770__SBML_DOTPSBML_DOT__peg_._1659
Subsystem: Lipopolysaccharide biosynthesis

1. D-lactate dehydrogenase, EC 1.1.-.-, 1.1.2.4, 1.1.5.-
   D-Lactate + Ubiquinone-8 -> Pyruvate + Ubiquinol-8  (cytosol)
   Genes: 47770__SBML_DOTPSBML_DOT__peg_._1684 or 47770__SBML_DOTPSBML_DOT__peg_._1970
Subsystem: superpathway of methylglyoxal degradation

1. dihydronicotinamide adenine dinucleotide-coenzyme Q reductase, EC 1.6.5.2, 1.6.5.3, 1.6.5.9
   NADH + H+ + Ubiquinone-8 -> NAD + Ubiquinol-8  (cytosol)
   Genes: 47770__SBML_DOTPSBML_DOT__peg_._1161
Subsystem: aerobic respiration I (cytochrome c)

1. 2'-hydroxybiphenyl-2-sulfinate sulfohydrolase, EC 3.13.1.3
   H2O + 2'-Hydroxybiphenyl-2-sulfinate <-> Sulfite + 2-Biphenylol  (cytosol)
   Genes: 47770__SBML_DOTPSBML_DOT__peg_._1562
Subsystem: dibenzothiophene desulfurization

1. 3-Ketolactose galactohydrolase, EC 3.2.1.23
   H2O + 3-Ketolactose <-> beta-D-Glucose + 3-Keto-beta-D-galactose  (cytosol)
   Genes: 47770__SBML_DOTPSBML_DOT__peg_._662 or 47770__SBML_DOTPSBML_DOT__peg_._669
Subsystem: lactose degradation II

1. violaxanthin-neoxanthin isomerase (epoxide-opening), EC 5.3.99.9
   Violaxanthin <-> Neoxanthin  (cytosol)
   Genes: 47770__SBML_DOTPSBML_DOT__peg_._2081 or 47770__SBML_DOTPSBML_DOT__peg_._21
2. violaxanthin-neoxanthin isomerase (epoxide-opening), EC 5.3.99.9
   9'-cis-Neoxanthin <-> 9-cis-Violaxanthin  (cytosol)
   Genes: 47770__SBML_DOTPSBML_DOT__peg_._2081 or 47770__SBML_DOTPSBML_DOT__peg_._21
Subsystem: Carotenoid biosynthesis

1. (Z)-phenylacetaldehyde-oxime hydro-lyase, EC 4.99.1.7
   (Z)-Phenylacetaldehyde oxime <-> H2O + Benzyl cyanide  (cytosol)
   Genes: 47770__SBML_DOTPSBML_DOT__peg_._2015
Subsystem: Cyanoamino acid metabolism

1. Trichloroethanol:NAD+ oxidoreductase, EC 1.1.1.1
   NADH + H+ + Chloral hydrate <-> H2O + NAD + Trichloroethanol  (cytosol)
   Genes: 47770__SBML_DOTPSBML_DOT__peg_._1597
Subsystem: Metabolism of xenobiotics by cytochrome P450

1. ATP:glycerol 3-phosphotransferase, EC 2.7.1.30
   ATP + Glycerol <-> ADP + H+ + Glycerol-3-phosphate  (cytosol)
   Genes: 47770__SBML_DOTPSBML_DOT__peg_._1557
2. Glycerol:NAD+ oxidoreductase, EC 1.1.1.-, 1.1.1.1, 1.1.1.21
   NAD + Glycerol <-> NADH + H+ + D-Glyceraldehyde  (cytosol)
   Genes: 47770__SBML_DOTPSBML_DOT__peg_._1597
Subsystem: Glycerolipid metabolism

1. CMP-N-acetylneuraminate:alpha-N-acetylneuraminyl-2,3-beta-D-galactoside alpha-2,8-N-acetylneuraminyltransferase, EC 2.4.99.8
   CMP-N-acetylneuraminate + GM3 <-> CMP + H+ + GD3  (cytosol)
   Genes: 47770__SBML_DOTPSBML_DOT__peg_._745
2. D-Galactosyl-N-acetyl-D-galactosaminyl-(N-acetylneuraminyl)-D- galactosyl-D-glucosylceramide galactohydrolase, EC 3.2.1.23
   H2O + GM1 <-> Galactose + GM2  (cytosol)
   Genes: 47770__SBML_DOTPSBML_DOT__peg_._662 or 47770__SBML_DOTPSBML_DOT__peg_._669
Subsystem: Glycosphingolipid biosynthesis - ganglio series

1. 4-Carboxymuconolactone carboxy-lyase, EC 4.1.1.44
   H+ + 4-Carboxymuconolactone -> CO2 + 3-oxoadipate-enol-lactone  (cytosol)
   Genes: 47770__SBML_DOTPSBML_DOT__peg_._1591
2. 4-hydroxybenzoate,NADPH:oxygen oxidoreductase (1-hydroxylating, decarboxylating), EC 1.14.13.64
   H2O + NADP + CO2 + Quinol -> NADPH + O2 + 2 H+ + 4-Hydroxybenzoate  (cytosol)
Subsystem: Benzoate degradation

1. S-methylmethionine homocysteine transmethylase, EC 2.1.1.10
   Homocysteine + S-Methyl-L-methionine <-> 2 L-Methionine + H+  (cytosol)
   Genes: 47770__SBML_DOTPSBML_DOT__peg_._157
Subsystem: L-methionine salvage from L-homocysteine

1. rxn02604, EC 3.2.1.119
   Mandelonitrile + Vicianose <-> H2O + (R)-Vicianin  (cytosol)
   Genes: 47770__SBML_DOTPSBML_DOT__peg_._301
Subsystem: vicianin bioactivation

1. rxn04658, EC 1.2.1.-
   NADPH + H+ + N2-Acetyl-L-aminoadipyl-delta-phosphate -> NADP + Phosphate + N2-Acetyl-L-aminoadipate semialdehyde  (cytosol)
   Genes: 47770__SBML_DOTPSBML_DOT__peg_._1613
Subsystem: L-lysine biosynthesis V

1. 5'-deoxy-5-fluorocytidine aminohydrolase, EC 3.5.4.5
   H2O + H+ + 5'-Deoxy-5-fluorocytidine <-> NH3 + Doxifluridine  (cytosol)
   Genes: 47770__SBML_DOTPSBML_DOT__peg_._742
Subsystem: Drug metabolism - other enzymes

1. methyloxaloacetate carboxy-lyase (2-oxobutanoate-forming), EC 4.1.1.3
   CO2 + 2-Oxobutyrate <-> H+ + Methyloxaloacetate  (cytosol)
   Genes: 47770__SBML_DOTPSBML_DOT__peg_._1072
Subsystem: C5-Branched dibasic acid metabolism

1. ATP:Sedoheptulose 7-phosphate 1-phosphotransferase, EC 2.7.1.11
   ATP + Sedoheptulose7-phosphate <-> ADP + H+ + Sedoheptulose 1,7-bisphosphate  (cytosol)
   Genes: 47770__SBML_DOTPSBML_DOT__peg_._386 or (47770__SBML_DOTPSBML_DOT__peg_._85 or 47770__SBML_DOTPSBML_DOT__peg_._86)
Subsystem: sedoheptulose bisphosphate bypass

1. D-glucose-6-phosphate:NADP+ 1-oxidoreductase, EC 1.1.1.363, 1.1.1.49
   NADP + D-glucose-6-phosphate <-> NADPH + H+ + 6-phospho-D-glucono-1-5-lactone  (cytosol)
   Genes: 47770__SBML_DOTPSBML_DOT__peg_._1487
Subsystem: pentose phosphate pathway (oxidative branch) I

1. 7,8-dihydropteroate:L-glutamate ligase (ADP-forming), EC 6.3.2.12, 6.3.2.17
   ATP + L-Glutamate + Dihydropteroate -> ADP + Phosphate + H+ + Dihydrofolate  (cytosol)
   Genes: 47770__SBML_DOTPSBML_DOT__peg_._969 and 47770__SBML_DOTPSBML_DOT__peg_._969
2. Tetrahydrofolate:L-glutamate gamma-ligase (ADP-forming), EC 6.3.2.17
   ATP + L-Glutamate + Tetrahydrofolate -> ADP + Phosphate + H+ + THF-L-glutamate  (cytosol)
   Genes: 47770__SBML_DOTPSBML_DOT__peg_._969 and 47770__SBML_DOTPSBML_DOT__peg_._969
Subsystem: Folate biosynthesis

1. D-Arabinonate hydro-lyase, EC 4.2.1.5
   D-Arabinonate <-> H2O + 2-Dehydro-3-deoxy-D-xylonate  (cytosol)
   Genes: 47770__SBML_DOTPSBML_DOT__peg_._1380 or 47770__SBML_DOTPSBML_DOT__peg_._1919
Subsystem: superpathway of pentose and pentitol degradation

1. fatty-acyl-ACP hydrolase, EC 3.1.2.14
   ocdca + ACP -> H2O + Octadecanoyl-ACP  (cytosol)
2. FabH, EC 2.3.1.180
   CoA + CO2 + Acetoacetyl-ACP -> Acetyl-CoA + Malonyl-acyl-carrierprotein-  (cytosol)
Subsystem: Fatty acid biosynthesis

1. (S)-3-methyl-2-oxopentanoate:NAD+ 2-oxidoreductase (CoA-methylbutanoylating), EC 1.2.1.-, 1.2.1.25
   NAD + CoA + 3MOP -> NADH + CO2 + 2-Methylbutyryl-CoA  (cytosol)
Subsystem: L-isoleucine degradation I

1. 1,4-dihydroxy-2-naphthoate octaprenyltransferase, EC 2.5.1.74
   1-4-Dihydroxy-2-naphthoate + Farnesylfarnesylgeraniol -> CO2 + PPi + 2-Demethylmenaquinol 8  (cytosol)
2. S-adenosylmethione:2-demthylmenaquinole methyltransferase (menaquinone 8), EC 2.1.1.163
   S-Adenosyl-L-methionine + 2-Demethylmenaquinol 8 -> S-Adenosyl-homocysteine + H+ + Menaquinol 8  (cytosol)
Subsystem: superpathway of chorismate metabolism

1. 4-methyl-2-oxopentanoate:NAD+ oxidoreductase (CoA-mehtylpropanoylating), EC 1.2.1.25
   NAD + CoA + 4MOP -> NADH + CO2 + Isovaleryl-CoA  (cytosol)
Subsystem: L-leucine degradation I

1. UDP-N-acetyl-D-glucosamine:undecaprenyl-phosphate N-acetyl-D-glucosamine phosphotransferase, EC 2.7.8.33
   UDP-N-acetylglucosamine + Undecaprenylphosphate -> UMP + Undecaprenyl diphospho N-acetyl-glucosamine  (cytosol)
Subsystem: enterobacterial common antigen biosynthesis

1. L-Isoleucine:NAD+ oxidoreductase(deaminating), EC 1.4.1.9
   H2O + NAD + L-Isoleucine -> NADH + NH3 + H+ + 3MOP  (cytosol)
Subsystem: Valine, leucine and isoleucine biosynthesis